Nucleotide metabolism - Pseudoxanthomonas spadix
KEGG pathway psd01232
Organism: Pseudoxanthomonas spadix (Prokaryotes > Bacteria > other Gammaproteobacteria > Pseudoxanthomonas)
Projected from a reference pathway through KEGG orthologs, so not all of it need apply to this organism.
Class: Pathway map

## Deoxyribonucleotide biosynthesis, ADP/GDP/CDP/UDP => dATP/dGTP/dCTP/dUTP (module M00053, complete in this genome)
(1) ADP => dADP. dADP + Thioredoxin disulfide + H2O <=> Thioredoxin + ADP (R02017, EC 1.17.4.1). Catalysed by ribonucleoside-diphosphate reductase alpha chain: DSC_00735, DSC_13965; ribonucleoside-diphosphate reductase beta chain: DSC_00730.
(2) dADP <=> dATP. ATP + dADP <=> ADP + dATP (R01137, EC 2.7.4.6). Catalysed by nucleoside-diphosphate kinase: ndk (DSC_10320).
(3) New starting compound: GDP => dGDP. dGDP + Thioredoxin disulfide + H2O <=> GDP + Thioredoxin (R02019, EC 1.17.4.1). Catalysed by ribonucleoside-diphosphate reductase alpha chain: DSC_00735, DSC_13965; ribonucleoside-diphosphate reductase beta chain: DSC_00730.
(4) dGDP <=> dGTP. ATP + dGDP <=> ADP + dGTP (R01857, EC 2.7.4.6). Catalysed by nucleoside-diphosphate kinase: ndk.
(5) New starting compound: CDP => dCDP. dCDP + Thioredoxin disulfide + H2O <=> Thioredoxin + CDP (R02024, EC 1.17.4.1). Catalysed by ribonucleoside-diphosphate reductase alpha chain: DSC_00735, DSC_13965; ribonucleoside-diphosphate reductase beta chain: DSC_00730.
(6) dCDP <=> dCTP. ATP + dCDP <=> ADP + dCTP (R02326, EC 2.7.4.6). Catalysed by nucleoside-diphosphate kinase: ndk.
(7) New starting compound: UDP <=> dUDP. dUDP + Thioredoxin disulfide + H2O <=> Thioredoxin + UDP (R02018, EC 1.17.4.1). Catalysed by ribonucleoside-diphosphate reductase alpha chain: DSC_00735, DSC_13965; ribonucleoside-diphosphate reductase beta chain: DSC_00730.
(8) dUDP <=> dUTP. ATP + dUDP <=> ADP + dUTP (R02331, EC 2.7.4.6). Catalysed by nucleoside-diphosphate kinase: ndk.

## Pyrimidine deoxyribonucleotide biosynthesis, UDP => dTTP (module M00938, complete in this genome)
(1) UDP <=> dUDP. Reaction R02018 (DSC_00735, DSC_13965, DSC_00730), as in step 7 of module M00053.
(2) dUDP <=> dUTP. Reaction R02331 (ndk), as in step 8 of module M00053.
(3) dUTP => dUMP. dUTP + H2O <=> dUMP + Diphosphate (R02100, EC 3.6.1.23). Catalysed by dUTP diphosphatase: dut (DSC_00060).
(4) dUMP => dTMP. dUMP + 5,10-Methylenetetrahydrofolate <=> Dihydrofolate + dTMP (R02101, EC 2.1.1.45). Catalysed by thymidylate synthase: thyA (DSC_05415).
(5) dTMP => dTDP. ATP + dTMP <=> ADP + dTDP (R02094, EC 2.7.4.9). Catalysed by dTMP kinase: DSC_11615.
(6) dTDP <=> dTTP. ATP + dTDP <=> ADP + dTTP (R02093, EC 2.7.4.6). Catalysed by nucleoside-diphosphate kinase: ndk.

## Guanine ribonucleotide biosynthesis, IMP => GDP,GTP (module M00050, complete in this genome)
(1) IMP => Xanthosine 5'-phosphate. IMP + NAD+ + H2O <=> Xanthosine 5'-phosphate + NADH + H+ (R01130, EC 1.1.1.205). Catalysed by IMP dehydrogenase: DSC_10255.
(2) Xanthosine 5'-phosphate => GMP. ATP + Xanthosine 5'-phosphate + Ammonia <=> AMP + Diphosphate + GMP (R01230, EC 6.3.5.2). Catalysed by GMP synthase (glutamine-hydrolysing): guaA (DSC_10250). Alternatively: ATP + Xanthosine 5'-phosphate + L-Glutamine + H2O <=> AMP + Diphosphate + GMP + L-Glutamate (R01231, EC 6.3.5.2). Catalysed by GMP synthase (glutamine-hydrolysing): guaA.
(3) GMP <=> GDP. ATP + GMP <=> ADP + GDP (R00332, EC 2.7.4.8). Catalysed by guanylate kinase: gmk (DSC_13465).
(4) GDP <=> GTP. ATP + GDP <=> ADP + GTP (R00330, EC 2.7.4.6). Catalysed by nucleoside-diphosphate kinase: ndk.

## Pyrimidine ribonucleotide biosynthesis, UMP => UDP/UTP,CDP/CTP (module M00052, complete in this genome)
(1) UMP <=> UDP. ATP + UMP <=> ADP + UDP (R00158, EC 2.7.4.22). Catalysed by uridylate kinase: pyrH (DSC_10715).
(2) UDP <=> UTP. ATP + UDP <=> ADP + UTP (R00156, EC 2.7.4.6). Catalysed by nucleoside-diphosphate kinase: ndk.
(3) UTP => CTP. ATP + UTP + Ammonia <=> ADP + Orthophosphate + CTP (R00571, EC 6.3.4.2). Catalysed by CTP synthase: pyrG (DSC_10695). Alternatively: ATP + UTP + L-Glutamine + H2O <=> ADP + Orthophosphate + CTP + L-Glutamate (R00573, EC 6.3.4.2). Catalysed by CTP synthase: pyrG.
(4) CTP <=> CDP. ATP + CDP <=> ADP + CTP (R00570, EC 2.7.4.6). Catalysed by nucleoside-diphosphate kinase: ndk.

## Adenine ribonucleotide degradation, AMP => Urate (module M00958, complete in this genome)
(1) AMP => IMP. Reaction R00181. No gene is listed for this step.
(2) IMP => Inosine. IMP + H2O <=> Inosine + Orthophosphate (R01126, EC 3.1.3.5). Catalysed by 5'-nucleotidase: DSC_08445; 5'/3'-nucleotidase: surE (DSC_10625).
(3) From the substrate of step 1: AMP => Adenosine. AMP + H2O <=> Adenosine + Orthophosphate (R00183, EC 3.1.3.5). Catalysed by 5'-nucleotidase: DSC_08445; 5'/3'-nucleotidase: surE.
(4) Adenosine => Inosine. Adenosine + H2O <=> Inosine + Ammonia (R01560, EC 3.5.4.4). Catalysed by purine-nucleoside/S-methyl-5'-thioadenosine phosphorylase / adenosine deaminase: DSC_05065.
(5) Inosine <=> Hypoxanthine. Inosine + Orthophosphate <=> Hypoxanthine + alpha-D-Ribose 1-phosphate (R01863, EC 2.4.2.1). Catalysed by purine-nucleoside/S-methyl-5'-thioadenosine phosphorylase / adenosine deaminase: DSC_05065.
(6) Hypoxanthine => Xanthine. Hypoxanthine + NAD+ + H2O <=> Xanthine + NADH + H+ (R01768, EC 1.17.1.4). Catalysed by xanthine dehydrogenase YagR molybdenum-binding subunit: DSC_08840, DSC_13830; xanthine dehydrogenase YagS FAD-binding subunit: DSC_08835, DSC_13835; xanthine dehydrogenase YagT iron-sulfur-binding subunit: DSC_08830, DSC_13840.
(7) Xanthine => Urate. Xanthine + NAD+ + H2O <=> Urate + NADH + H+ (R02103, EC 1.17.1.4). Catalysed by xanthine dehydrogenase YagR molybdenum-binding subunit: DSC_08840, DSC_13830; xanthine dehydrogenase YagS FAD-binding subunit: DSC_08835, DSC_13835; xanthine dehydrogenase YagT iron-sulfur-binding subunit: DSC_08830, DSC_13840.

## Adenine ribonucleotide biosynthesis, IMP => ADP,ATP (module M00049, complete in this genome)
(1) IMP => N6-(1,2-Dicarboxyethyl)-AMP. GTP + IMP + L-Aspartate <=> GDP + Orthophosphate + N6-(1,2-Dicarboxyethyl)-AMP (R01135, EC 6.3.4.4). Catalysed by adenylosuccinate synthase: DSC_07160.
(2) N6-(1,2-Dicarboxyethyl)-AMP => AMP. N6-(1,2-Dicarboxyethyl)-AMP <=> Fumarate + AMP (R01083, EC 4.3.2.2). Catalysed by adenylosuccinate lyase: DSC_07975.
(3) AMP <=> ADP. ATP + AMP <=> 2 ADP (R00127, EC 2.7.4.3). Catalysed by adenylate kinase: adk (DSC_13655).
(4) ADP <=> ATP. ATP + NDP <=> ADP + Nucleoside triphosphate (R00331, EC 2.7.4.6). Catalysed by nucleoside-diphosphate kinase: ndk.

## Guanine ribonucleotide degradation, GMP => Urate (module M00959, partly present)
(1) GMP => Guanosine. GMP + H2O <=> Guanosine + Orthophosphate (R01227, EC 3.1.3.5). Catalysed by 5'-nucleotidase: DSC_08445; 5'/3'-nucleotidase: surE.
(2) Guanosine <=> Guanine. Guanosine + Orthophosphate <=> Guanine + alpha-D-Ribose 1-phosphate (R02147, EC 2.4.2.1). Catalysed by purine-nucleoside/S-methyl-5'-thioadenosine phosphorylase / adenosine deaminase: DSC_05065.
(3) Guanine => Xanthine. Reaction R01676. No gene is listed for this step.
(4) Xanthine => Urate. Reaction R02103 (DSC_08840, DSC_13830, DSC_08835, DSC_13835, DSC_08830, DSC_13840), as in step 7 of module M00958.

## Further reactions
AMP => Adenine. AMP + H2O <=> Adenine + D-Ribose 5-phosphate (R00182, EC 3.2.2.4). Catalysed by pyrimidine/purine-5'-nucleotide nucleosidase: DSC_12315.
Adenine <=> AMP. AMP + Diphosphate <=> Adenine + 5-Phospho-alpha-D-ribose 1-diphosphate (R00190, EC 2.4.2.7). Catalysed by adenine phosphoribosyltransferase: DSC_07395.
Hypoxanthine => IMP. IMP + Diphosphate <=> Hypoxanthine + 5-Phospho-alpha-D-ribose 1-diphosphate (R01132, EC 2.4.2.8). Catalysed by hypoxanthine phosphoribosyltransferase: DSC_11525.
dGMP => Deoxyguanosine. dGMP + H2O <=> Deoxyguanosine + Orthophosphate (R01968, EC 3.1.3.5). Catalysed by 5'-nucleotidase: DSC_08445; 5'/3'-nucleotidase: surE.
Guanine => GMP. GMP + Diphosphate <=> Guanine + 5-Phospho-alpha-D-ribose 1-diphosphate (R01229, EC 2.4.2.8). Catalysed by hypoxanthine phosphoribosyltransferase: DSC_11525.
dGMP <=> dGDP. ATP + dGMP <=> ADP + dGDP (R02090, EC 2.7.4.8). Catalysed by guanylate kinase: gmk.
CMP => Cytosine. CMP + H2O <=> Cytosine + D-Ribose 5-phosphate (R00510, EC 3.2.2.10). Catalysed by pyrimidine/purine-5'-nucleotide nucleosidase: DSC_12315.
Cytosine => Uracil. Cytosine + H2O <=> Uracil + Ammonia (R00974, EC 3.5.4.1). Catalysed by cytosine/creatinine deaminase: DSC_02995.
Uracil => UMP. UMP + Diphosphate <=> Uracil + 5-Phospho-alpha-D-ribose 1-diphosphate (R00966, EC 2.4.2.9). Catalysed by uracil phosphoribosyltransferase: upp (DSC_06375).
UMP => Uridine. UMP + H2O <=> Uridine + Orthophosphate (R00963, EC 3.1.3.5). Catalysed by 5'-nucleotidase: DSC_08445; 5'/3'-nucleotidase: surE.
UMP => Uracil. UMP + H2O <=> Uracil + D-Ribose 5-phosphate (R12955, EC 3.2.2.10). Catalysed by pyrimidine/purine-5'-nucleotide nucleosidase: DSC_12315.
CMP => Cytidine. CMP + H2O <=> Cytidine + Orthophosphate (R00511, EC 3.1.3.5). Catalysed by 5'-nucleotidase: DSC_08445; 5'/3'-nucleotidase: surE.
CMP <=> CDP. ATP + CMP <=> ADP + CDP (R00512, EC 2.7.4.25). Catalysed by CMP/dCMP kinase: cmk (DSC_10375).
dUMP => dUDP. ATP + dUMP <=> ADP + dUDP (R02098, EC 2.7.4.9). Catalysed by dTMP kinase: DSC_11615.
dUMP => Deoxyuridine. dUMP + H2O <=> Deoxyuridine + Orthophosphate (R02102, EC 3.1.3.5). Catalysed by 5'-nucleotidase: DSC_08445; 5'/3'-nucleotidase: surE.
Deoxyuridine => dUMP. ATP + Deoxyuridine <=> ADP + dUMP (R02099, EC 2.7.1.21). Catalysed by thymidine kinase: DSC_01375.
dCMP => Deoxycytidine. dCMP + H2O <=> Deoxycytidine + Orthophosphate (R01664, EC 3.1.3.5). Catalysed by 5'-nucleotidase: DSC_08445; 5'/3'-nucleotidase: surE.
dCMP <=> dCDP. ATP + dCMP <=> ADP + dCDP (R01665, EC 2.7.4.25). Catalysed by CMP/dCMP kinase: cmk.
dCTP => dUTP. dCTP + H2O <=> dUTP + Ammonia (R02325, EC 3.5.4.13). Catalysed by dCTP deaminase: dcd (DSC_06945).
dTMP => Thymidine. dTMP + H2O <=> Thymidine + Orthophosphate (R01569, EC 3.1.3.5). Catalysed by 5'-nucleotidase: DSC_08445; 5'/3'-nucleotidase: surE.
Thymidine => dTMP. ATP + Thymidine <=> ADP + dTMP (R01567, EC 2.7.1.21). Catalysed by thymidine kinase: DSC_01375.
dTMP => Thymine. dTMP + H2O <=> Thymine + 2-Deoxy-D-ribose 1-phosphate (R12956, EC 3.2.2.10). Catalysed by pyrimidine/purine-5'-nucleotide nucleosidase: DSC_12315.
Thymidine <=> Thymine. Thymidine + Orthophosphate <=> Thymine + 2-Deoxy-D-ribose 1-phosphate (R01570, EC 2.4.2.4). Catalysed by thymidine phosphorylase: DSC_03810.
dTTP => dTMP. dTTP + H2O <=> dTMP + Diphosphate (R11323, EC 3.6.1.9, 3.6.1.-). Catalysed by nucleoside triphosphate diphosphatase: mazG (DSC_05345); nucleoside triphosphate pyrophosphatase: DSC_11260.
Adenosine <=> AMP. ATP + Adenosine <=> ADP + AMP (R00185, EC 2.7.1.20). Catalysed by adenosine kinase: DSC_03300.
Adenosine <=> Adenine. Adenosine + Orthophosphate <=> Adenine + alpha-D-Ribose 1-phosphate (R01561, EC 2.4.2.1). Catalysed by purine-nucleoside/S-methyl-5'-thioadenosine phosphorylase / adenosine deaminase: DSC_05065.
Xanthine => Xanthosine 5'-phosphate. Xanthosine 5'-phosphate + Diphosphate <=> Xanthine + 5-Phospho-alpha-D-ribose 1-diphosphate (R02142, EC 2.4.2.8). Catalysed by hypoxanthine phosphoribosyltransferase: DSC_11525.
Xanthosine 5'-phosphate => Xanthosine. Xanthosine 5'-phosphate + H2O <=> Xanthosine + Orthophosphate (R02719, EC 3.1.3.5). Catalysed by 5'-nucleotidase: DSC_08445; 5'/3'-nucleotidase: surE.
ATP => AMP. ATP + H2O <=> AMP + Diphosphate (R00087, EC 3.6.1.9). Catalysed by nucleoside triphosphate diphosphatase: mazG.
GTP => GMP. GTP + H2O <=> GMP + Diphosphate (R00426, EC 3.6.1.9). Catalysed by nucleoside triphosphate diphosphatase: mazG.
UTP => UMP. UTP + H2O <=> UMP + Diphosphate (R00662, EC 3.6.1.9, 3.6.1.-). Catalysed by nucleoside triphosphate diphosphatase: mazG; nucleoside triphosphate pyrophosphatase: DSC_11260; UTP pyrophosphatase: DSC_05570.
CTP => CMP. CTP + H2O <=> CMP + Diphosphate (R00515, EC 3.6.1.9, 3.6.1.-). Catalysed by nucleoside triphosphate diphosphatase: mazG; nucleoside triphosphate pyrophosphatase: DSC_11260.
XTP => Xanthosine 5'-phosphate. XTP + H2O <=> Xanthosine 5'-phosphate + Diphosphate (R02720, EC 3.6.1.66). Catalysed by XTP/dITP diphosphohydrolase: DSC_13500.
dIDP <=> dITP. ATP + dIDP <=> ADP + dITP (R03530, EC 2.7.4.6). Catalysed by nucleoside-diphosphate kinase: ndk.
dITP => 2'-Deoxyinosine 5'-phosphate. dITP + H2O <=> 2'-Deoxyinosine 5'-phosphate + Diphosphate (R03531, EC 3.6.1.66). Catalysed by XTP/dITP diphosphohydrolase: DSC_13500.
2'-Deoxyinosine 5'-phosphate => Deoxyinosine. 2'-Deoxyinosine 5'-phosphate + H2O <=> Deoxyinosine + Orthophosphate (R12958, EC 3.1.3.5). Catalysed by 5'-nucleotidase: DSC_08445; 5'/3'-nucleotidase: surE.
IDP <=> ITP. ATP + IDP <=> ADP + ITP (R00722, EC 2.7.4.6). Catalysed by nucleoside-diphosphate kinase: ndk.
dAMP <=> dADP. ATP + dAMP <=> ADP + dADP (R01547, EC 2.7.4.3). Catalysed by adenylate kinase: adk.
dAMP => Deoxyadenosine. dAMP + H2O <=> Deoxyadenosine + Orthophosphate (R02088, EC 3.1.3.5). Catalysed by 5'-nucleotidase: DSC_08445; 5'/3'-nucleotidase: surE.

## Modules complete in this genome
Adenine ribonucleotide biosynthesis, IMP => ADP,ATP (M00049)
Guanine ribonucleotide biosynthesis, IMP => GDP,GTP (M00050)
Pyrimidine ribonucleotide biosynthesis, UMP => UDP/UTP,CDP/CTP (M00052)
Deoxyribonucleotide biosynthesis, ADP/GDP/CDP/UDP => dATP/dGTP/dCTP/dUTP (M00053)
Pyrimidine deoxyribonucleotide biosynthesis, UDP => dTTP (M00938)
Adenine ribonucleotide degradation, AMP => Urate (M00958)
